# Cardiolipin Biosynthesis CL(15:0/18:0/23:0/i-24:0) (SMP0299858)

Organism: Mus musculus
Category: Metabolite Pathway / Metabolic

## Reactions among these elements
1. Dihydroxyacetone phosphate + NADH => Glycerol 3-phosphate + NAD; catalyst: Glycerol-3-phosphate dehydrogenase [NAD(+)], cytoplasmic (Gpd1)
2. CDP-DG(15:0/15:0) + Glycerol 3-phosphate => PGP(15:0/15:0) + Cytidine monophosphate; catalyst: CDP-diacylglycerol--glycerol-3-phosphate 3-phosphatidyltransferase, mitochondrial

## Proteins
Glycerol-3-phosphate dehydrogenase [NAD(+)], cytoplasmic (Gpd1, P13707); Glycerol-3-phosphate dehydrogenase [NAD(+)], cytoplasmic (Gpd1, Q5DTS5); 1-Acyl-sn-glycerol-3-phosphate acyltransferase epsilon (Agpat5, Q9D1E8); 1-acyl-sn-glycerol-3-phosphate acyltransferase epsilon (Agpat5, Q8CGN6); Phosphatidate cytidylyltransferase 2 (Cds2, Q99L43); Phosphatidate cytidylyltransferase 2 (Cds2, Q6NSU1); CDP-diacylglycerol--glycerol-3-phosphate 3-phosphatidyltransferase, mitochondrial (Pgs1, Q8BHF7); CDP-diacylglycerol--glycerol-3-phosphate 3-phosphatidyltransferase, mitochondrial (Pgs1, Q8R4R7); Phosphatidylglycerophosphatase and protein-tyrosine phosphatase 1 (Ptpmt1, Q66GT5); Phosphatidylglycerophosphatase and protein-tyrosine phosphatase 1 (Ptpmt1, Q9D622); Glycerol-3-phosphate acyltransferase; Cardiolipin synthase

## Genes in the diagram
Gpam, Crls1

## Metabolites
CDP-DG(15:0/15:0); Coenzyme A; Cytidine monophosphate; Cytidine triphosphate; Dihydroxyacetone phosphate; Glycerol 3-phosphate; Hydrogen Ion; LysoPA(15:0/0:0); NAD; NADH; Oleoyl-CoA; PA(15:0/15:0); PG(16:0/16:0); PGP(15:0/15:0); Phosphate; Pyrophosphate; Tetradecanoyl-CoA ; Water

## Summary
Cardiolipin (CL) is an important component of the inner mitochondrial membrane where it constitutes about 20% of the total lipid composition. It is essential for the optimal function of numerous enzymes that are involved in mitochondrial energy metabolism (Wikipedia). Cardiolipin biosynthesis occurs mainly in the mitochondria, but there also exists an alternative synthesis route for CDP-diacylglycerol that takes place in the endoplasmic reticulum. This second route may supplement this pathway. All membrane-localized enzymes are coloured dark green in the image. First, dihydroxyacetone phosphate (or glycerone phosphate) from glycolysis is used by the cytosolic enzyme glycerol-3-phosphate dehydrogenase [NAD(+)] to synthesize sn-glycerol 3-phosphate. Second, the mitochondrial outer membrane enzyme glycerol-3-phosphate acyltransferase esterifies an acyl-group to the sn-1 position of sn-glycerol 3-phosphate to form 1-acyl-sn-glycerol 3-phosphate (lysophosphatidic acid or LPA). Third, the enzyme 1-acyl-sn-glycerol-3-phosphate acyltransferase converts LPA into phosphatidic acid (PA or 1,2-diacyl-sn-glycerol 3-phosphate) by esterifying an acyl-group to the sn-2 position of the glycerol backbone. PA is then transferred to the inner mitochondrial membrane to continue cardiolipin synthesis. Fourth, magnesium-dependent phosphatidate cytidylyltransferase catalyzes the conversion of PA into CDP-diacylglycerol. Fifth, CDP-diacylglycerol--glycerol-3-phosphate 3-phosphatidyltransferase synthesizes phosphatidylglycerophosphate (PGP). Sixth, phosphatidylglycerophosphatase and protein-tyrosine phosphatase dephosphorylates PGP to form phosphatidylglycerol (PG). Last, cardiolipin synthase catalyzes the synthesis of cardiolipin by transferring a phosphatidyl group from a second CDP-diacylglycerol to PG. It requires a divalent metal cation cofactor.

## References
PMID 3027100, PMID 3755721, PMID 3015943, PMID 1721057, PMID 16682971, PMID 16141072